One subsystem of C_acetobutylicum (DriesClose/Validation-PaRMMoSaHN), a genome-scale metabolic model of an organism or community that the file does not name: 3 reactions and 2 genes.

reaction | equation | compartment | EC | gene rule | PMID
ATP:L-xylulose 5-phosphotransferase | ATP + L-Lyxulose -> H+ + ADP + L-Xylulose 5-phosphate | cytosol | 2.7.1.53 | BCPNCO_13290 | -
L-ribulose-5-phosphate 4-epimerase | L-ribulose-5-phosphate <-> D-Xylulose5-phosphate | cytosol | 5.1.3.4 | BCPNCO_07020 | -
ATP:3-dehydro-L-gulonate 6-phosphotransferase | ATP + 3-Dehydro-L-gulonate -> H+ + ADP + 3-keto-L-gulonate-6-phosphate | cytosol | 2.7.1.53 | BCPNCO_13290 | -

Genes: BCPNCO_13290, BCPNCO_07020

Subsystem: L-lyxose degradation